One subsystem of gapfilled_cpd00003_c0 (C-CoMP-STC/GEM-mit1002), a genome-scale metabolic model of an organism or community that the file does not name: 10 reactions and 2 genes.
The model file names no subsystems; reactions are grouped by the subsystem or pathway that their identifiers have in BiGG, VMH, KEGG or MetaCyc, so a group may be only a fragment of its pathway.

- L-Lysine <-> L-beta-Lysine in the cytosol. L-Lysine 2,3-aminomutase (EC 5.4.3.2), encoded by 661.
- NADH + H+ + Crotonyl-CoA -> NAD + Butyryl-CoA in the cytosol. Butanoyl-CoA:(acceptor) 2,3-oxidoreductase (EC 1.3.1.44, 1.3.8.1), encoded by 3377.
- Butyryl-CoA + Acetoacetate <-> Butyrate + Acetoacetyl-CoA in the cytosol. Butanoyl-CoA:acetoacetate CoA-transferase (EC 2.8.3.9), no gene assigned.
- 2-Oxo-6-aminocaproate -> H2O + H+ + delta1-Piperideine-2-carboxylate in the cytosol. 6-Amino-2-oxohexanoate cyclation, no gene assigned.
- H2O + 5-Aminopentanamide -> NH3 + 5-Aminopentanoate in the cytosol. 5-Aminopentanamide amidohydrolase (EC 3.5.1.30), no gene assigned.
- 2-Oxoglutarate + 5-Aminopentanoate <-> L-Glutamate + 5-Oxopentanoate in the cytosol. 5-Aminopentanoate:2-oxoglutarate aminotransferase (EC 2.6.1.48), no gene assigned.
- H2O + NAD + 5-Oxopentanoate <-> NADH + 2 H+ + Glutarate in the cytosol. glutarate-semialdehyde:NAD+ oxidoreductase (EC 1.2.1.20), no gene assigned.
- O2 + L-Pipecolate -> H2O2 + H+ + delta1-Piperideine-6-L-carboxylate in the cytosol. L-Pipecolate:oxygen 1,6-oxidoreductase (EC 1.5.3.7), no gene assigned.
- L-Lysine <-> D-Lysine in the cytosol. lysine racemase (EC 5.1.1.5, 5.1.1.9), no gene assigned.
- L-Lysine + H+ -> CO2 + Cadaverine in the cytosol. L-lysine carboxy-lyase (cadaverine-forming) (EC 4.1.1.18), no gene assigned.

Genes: 661, 3377

Subsystem: Lysine degradation